One subsystem of GCF_022693575.1 (pascalaldo/bigg_models_data), a genome-scale metabolic model of an organism or community that the file does not name: 5 reactions and 13 genes.
The model file names no subsystems; reactions are grouped by the subsystem or pathway that their identifiers have in BiGG, VMH, KEGG or MetaCyc, so a group may be only a fragment of its pathway.

1. Alanyl aminopeptidase (cys-gly), EC 3.4.11.1, 3.4.11.2, 3.4.11.23, 3.4.13.-, 3.4.13.18
   Cys Gly + H2O => L-Cysteine + Glycine  (cytosol)
   Genes: CLOINNGCF_022693575_06960 or CLOINNGCF_022693575_07090 or CLOINNGCF_022693575_08480 or (CLOINNGCF_022693575_11000 and CLOINNGCF_022693575_16905)

2. Cysteine Desulfhydrase, EC 4.4.1.1, 4.4.1.28, 4.4.1.8
   L-Cysteine + H2O => Hydrogen sulfide + Ammonium + Pyruvate  (cytosol)
   Genes: CLOINNGCF_022693575_06955 or CLOINNGCF_022693575_09975 or CLOINNGCF_022693575_11650 or CLOINNGCF_022693575_16570

3. Cysteine synthase, EC 2.5.1.47, 2.5.1.65
   O-Acetyl-L-serine + Hydrogen sulfide => Acetate + L-Cysteine + H+  (cytosol)
   Genes: CLOINNGCF_022693575_00020 or CLOINNGCF_022693575_07960 or CLOINNGCF_022693575_08160

4. Cysteine desulfurase
   L-Cysteine <=> L-Alanine + Sulfur  (cytosol)
   Genes: CLOINNGCF_022693575_08480

5. Serine O-acetyltransferase, EC 2.3.1.30
   Acetyl-CoA + L-Serine <=> O-Acetyl-L-serine + CoA  (cytosol)
   Genes: CLOINNGCF_022693575_08155

Genes: CLOINNGCF_022693575_06960, CLOINNGCF_022693575_07090, CLOINNGCF_022693575_08480, CLOINNGCF_022693575_11000, CLOINNGCF_022693575_16905, CLOINNGCF_022693575_06955, CLOINNGCF_022693575_09975, CLOINNGCF_022693575_11650, CLOINNGCF_022693575_16570, CLOINNGCF_022693575_00020, CLOINNGCF_022693575_07960, CLOINNGCF_022693575_08160, CLOINNGCF_022693575_08155

Subsystem: Cysteine Metabolism